A KEGG organism pathway
Organism: Paenarthrobacter sp. YJN-D (Prokaryotes > Bacteria > Actinomycetota > Paenarthrobacter)
Derived from the reference map by orthology, which does not show that the pathway is active here.
Only part of this genome's gene assignments is listed here.

## Reaction sequence 1 (genes listed for only part of it)
1) Sulfur-carrier protein => Adenylyl-[sulfur-carrier protein]. Reaction R07459.
2) Adenylyl-[sulfur-carrier protein] => Thiocarboxy-[sulfur-carrier protein]. Reaction R07461.
3) New starting compound: Glycine => Iminoglycine. Glycine + Oxygen <=> Iminoglycine + Hydrogen peroxide (R07463, EC 1.4.3.19). Catalysed by glycine oxidase: thiO (HMI60_13390).
4) 1-Deoxy-D-xylulose 5-phosphate + Iminoglycine + Thiocarboxy-[sulfur-carrier protein] => 2-[(2R,5Z)-2-Carboxy-4-methylthiazol-5(2H)-ylidene]ethyl phosphate. 1-Deoxy-D-xylulose 5-phosphate + Iminoglycine + Thiocarboxy-[sulfur-carrier protein] <=> 2-[(2R,5Z)-2-Carboxy-4-methylthiazol-5(2H)-ylidene]ethyl phosphate + Sulfur-carrier protein + 2 H2O (R10247, EC 2.8.1.10). Catalysed by thiazole synthase: HMI60_13380.
5) 2-[(2R,5Z)-2-Carboxy-4-methylthiazol-5(2H)-ylidene]ethyl phosphate => 2-(2-Carboxy-4-methylthiazol-5-yl)ethyl phosphate. Reaction R09977.
6) New starting compound: Aminoimidazole ribotide => 4-Amino-2-methyl-5-(phosphooxymethyl)pyrimidine. Aminoimidazole ribotide + S-Adenosyl-L-methionine <=> 4-Amino-2-methyl-5-(phosphooxymethyl)pyrimidine + 5'-Deoxyadenosine + L-Methionine + Formate + CO (R03472, EC 4.1.99.17). Catalysed by phosphomethylpyrimidine synthase: thiC (HMI60_04710).
7) 4-Amino-2-methyl-5-(phosphooxymethyl)pyrimidine => 4-Amino-5-hydroxymethyl-2-methylpyrimidine diphosphate. ATP + 4-Amino-2-methyl-5-(phosphooxymethyl)pyrimidine <=> ADP + 4-Amino-5-hydroxymethyl-2-methylpyrimidine diphosphate (R04509, EC 2.7.4.7). Catalysed by hydroxymethylpyrimidine/phosphomethylpyrimidine kinase: thiD (HMI60_04270).
8) 4-Amino-5-hydroxymethyl-2-methylpyrimidine diphosphate + 2-(2-Carboxy-4-methylthiazol-5-yl)ethyl phosphate => Thiamin monophosphate. 4-Amino-5-hydroxymethyl-2-methylpyrimidine diphosphate + 2-(2-Carboxy-4-methylthiazol-5-yl)ethyl phosphate <=> Thiamin monophosphate + Diphosphate + CO2 (R10712, EC 2.5.1.3). Catalysed by thiamine-phosphate pyrophosphorylase: HMI60_13395.
9) Thiamin monophosphate => Thiamin diphosphate. ATP + Thiamin monophosphate <=> ADP + Thiamin diphosphate (R00617, EC 2.7.4.16). Catalysed by thiamine-monophosphate kinase: thiL (HMI60_04830).

## Reaction sequence 2 (genes listed for only part of it)
1) 5-(2-Hydroxyethyl)-4-methylthiazole => 4-Methyl-5-(2-phosphooxyethyl)thiazole. Reaction R04448.
2) New starting compound: 4-Amino-5-hydroxymethyl-2-methylpyrimidine => 4-Amino-2-methyl-5-(phosphooxymethyl)pyrimidine. ATP + 4-Amino-5-hydroxymethyl-2-methylpyrimidine <=> ADP + 4-Amino-2-methyl-5-(phosphooxymethyl)pyrimidine (R03471, EC 2.7.1.49). Catalysed by hydroxymethylpyrimidine/phosphomethylpyrimidine kinase: thiD.
3) 4-Amino-2-methyl-5-(phosphooxymethyl)pyrimidine => 4-Amino-5-hydroxymethyl-2-methylpyrimidine diphosphate. Reaction R04509 (thiD), as in step 7 of reaction sequence 1.
4) 4-Amino-5-hydroxymethyl-2-methylpyrimidine diphosphate + 4-Methyl-5-(2-phosphooxyethyl)thiazole => Thiamin monophosphate. 4-Amino-5-hydroxymethyl-2-methylpyrimidine diphosphate + 4-Methyl-5-(2-phosphooxyethyl)thiazole <=> Diphosphate + Thiamin monophosphate (R03223, EC 2.5.1.3). Catalysed by thiamine-phosphate pyrophosphorylase: HMI60_13395.

## Further reactions
* Thiamin monophosphate => Thiamine. Thiamin monophosphate + H2O <=> Thiamine + Orthophosphate (R02135, EC 3.1.3.100). Catalysed by ribosome biogenesis GTPase / thiamine phosphate phosphatase: HMI60_12740, rsgA (HMI60_13670).
* Thiamin diphosphate => Thiamin monophosphate. Thiamin diphosphate + H2O <=> Thiamin monophosphate + Orthophosphate (R00615, EC 3.6.1.-). Catalysed by ribosome biogenesis GTPase / thiamine phosphate phosphatase: HMI60_12740, rsgA.
* Thiamin diphosphate => Thiamin triphosphate. Thiamin diphosphate + ADP <=> Thiamin triphosphate + AMP (R11319, EC 2.7.4.3). Catalysed by adenylate kinase: HMI60_14200, HMI60_16550.
* Thiamine => 4-Amino-5-hydroxymethyl-2-methylpyrimidine + 5-(2-Hydroxyethyl)-4-methylthiazole. Thiamine + H2O <=> 4-Amino-5-hydroxymethyl-2-methylpyrimidine + 5-(2-Hydroxyethyl)-4-methylthiazole + H+ (R02133, EC 3.5.99.2). Catalysed by thiaminase (transcriptional activator TenA): HMI60_06455.
* 4-Amino-5-aminomethyl-2-methylpyrimidine => 4-Amino-5-hydroxymethyl-2-methylpyrimidine. 4-Amino-5-aminomethyl-2-methylpyrimidine + H2O <=> 4-Amino-5-hydroxymethyl-2-methylpyrimidine + Ammonia (R09993, EC 3.5.99.2). Catalysed by thiaminase (transcriptional activator TenA): HMI60_06455.
* D-Glyceraldehyde 3-phosphate + Pyruvate => 1-Deoxy-D-xylulose 5-phosphate. Pyruvate + D-Glyceraldehyde 3-phosphate <=> 1-Deoxy-D-xylulose 5-phosphate + CO2 (R05636, EC 2.2.1.7). Catalysed by 1-deoxy-D-xylulose-5-phosphate synthase: HMI60_01565.
* [Enzyme]-cysteine + L-Cysteine => [Enzyme]-S-sulfanylcysteine. [Enzyme]-cysteine + L-Cysteine <=> [Enzyme]-S-sulfanylcysteine + L-Alanine (R07460, EC 2.8.1.7). Catalysed by cysteine desulfurase: HMI60_12165, HMI60_13135.

This pathway is Thiamine metabolism - Paenarthrobacter sp. YJN-D.
KEGG pathway payn00730
Class: Metabolism > Metabolism of cofactors and vitamins
